# Carbon metabolism - Idiomarina sp. PL1-037
KEGG pathway idp01200
Organism: Idiomarina sp. PL1-037 (Prokaryotes > Bacteria > other Gammaproteobacteria > Idiomarina)
Derived from the reference map by orthology, which does not show that the pathway is active here.
Class: Pathway map

Carbon metabolism is the most basic aspect of life. This map presents an overall view of central carbon metabolism, where the number of carbons is shown for each compound denoted by a circle, excluding a cofactor (CoA, CoM, THF, or THMPT) that is replaced by an asterisk. The map contains carbon utilization pathways of glycolysis (map00010), pentose phosphate pathway (map00030), and citrate cycle (map00020), and six known carbon fixation pathways (map00710 and map00720) as well as some pathways of methane metabolism (map00680). The six carbon fixation pathways are: (1) reductive pentose phosphate cycle (Calvin cycle) in plants and cyanobacteria that perform oxygenic photosynthesis, (2) reductive citrate cycle in photosynthetic green sulfur bacteria and some chemolithoautotrophs, (3) 3-hydroxypropionate bi-cycle in photosynthetic green nonsulfur bacteria, two variants of 4-hydroxybutyrate pathways in Crenarchaeota called (4) hydroxypropionate-hydroxybutyrate cycle and (5) dicarboxylate-hydroxybutyrate cycle, and (6) reductive acetyl-CoA pathway in methanogenic bacteria.

Citrate cycle (TCA cycle, Krebs cycle) (module M00009, complete in this genome):
Step 1: Acetyl-CoA + Oxaloacetate <=> Citrate. Citrate + CoA <=> Acetyl-CoA + H2O + Oxaloacetate (R00351, EC 2.3.3.1, 2.3.3.5). Catalysed by citrate synthase: gltA (U0358_07950); 2-methylcitrate synthase: prpC (U0358_07600).
Step 2: Citrate => Isocitrate. Citrate <=> cis-Aconitate + H2O (R01325, EC 4.2.1.3). Catalysed by aconitate hydratase 2 / 2-methylisocitrate dehydratase: acnB (U0358_02455); aconitate hydratase A / 2-methylisocitrate dehydratase: acnA (U0358_08070). Then: Isocitrate <=> cis-Aconitate + H2O (R01900, EC 4.2.1.3). Catalysed by aconitate hydratase 2 / 2-methylisocitrate dehydratase: acnB; aconitate hydratase A / 2-methylisocitrate dehydratase: acnA. Alternatively: Citrate <=> Isocitrate (R01324, EC 4.2.1.3). Catalysed by aconitate hydratase 2 / 2-methylisocitrate dehydratase: acnB; aconitate hydratase A / 2-methylisocitrate dehydratase: acnA.
Step 3: Isocitrate => 2-Oxoglutarate. Isocitrate + NADP+ <=> Oxalosuccinate + NADPH + H+ (R01899, EC 1.1.1.42). Catalysed by isocitrate dehydrogenase: U0358_07630. Then: Oxalosuccinate <=> 2-Oxoglutarate + CO2 (R00268, EC 1.1.1.42). Catalysed by isocitrate dehydrogenase: U0358_07630. Alternatively: Isocitrate + NADP+ <=> 2-Oxoglutarate + CO2 + NADPH + H+ (R00267, EC 1.1.1.42). Catalysed by isocitrate dehydrogenase: U0358_07630. Alternatively: Isocitrate + NAD+ <=> 2-Oxoglutarate + CO2 + NADH + H+ (R00709, EC 1.1.1.41). Catalysed by isocitrate dehydrogenase (NAD+): U0358_05620.
Step 4: 2-Oxoglutarate + Enzyme N6-(lipoyl)lysine => [Dihydrolipoyllysine-residue succinyltransferase] S-succinyldihydrolipoyllysine. 2-Oxoglutarate + Thiamin diphosphate <=> 3-Carboxy-1-hydroxypropyl-ThPP + CO2 (R00621, EC 1.2.4.2). Catalysed by 2-oxoglutarate dehydrogenase E1 component: U0358_07925. Then: 3-Carboxy-1-hydroxypropyl-ThPP + Enzyme N6-(lipoyl)lysine <=> [Dihydrolipoyllysine-residue succinyltransferase] S-succinyldihydrolipoyllysine + Thiamin diphosphate (R03316, EC 1.2.4.2). Catalysed by 2-oxoglutarate dehydrogenase E1 component: U0358_07925. Alternatively: 2-Oxoglutarate + Enzyme N6-(lipoyl)lysine <=> [Dihydrolipoyllysine-residue succinyltransferase] S-succinyldihydrolipoyllysine + CO2 (R01700, EC 1.2.4.2). Catalysed by 2-oxoglutarate dehydrogenase E1 component: U0358_07925.
Step 5: [Dihydrolipoyllysine-residue succinyltransferase] S-succinyldihydrolipoyllysine => Succinyl-CoA + Enzyme N6-(dihydrolipoyl)lysine. Succinyl-CoA + Enzyme N6-(dihydrolipoyl)lysine <=> CoA + [Dihydrolipoyllysine-residue succinyltransferase] S-succinyldihydrolipoyllysine (R02570, EC 2.3.1.61). Catalysed by 2-oxoglutarate dehydrogenase E2 component (dihydrolipoamide succinyltransferase): odhB (U0358_07920).
Step 6: Enzyme N6-(dihydrolipoyl)lysine => Enzyme N6-(lipoyl)lysine. Enzyme N6-(dihydrolipoyl)lysine + NAD+ <=> Enzyme N6-(lipoyl)lysine + NADH + H+ (R07618, EC 1.8.1.4). Catalysed by dihydrolipoyl dehydrogenase: lpdA (U0358_02415).
Step 7: Succinyl-CoA <=> Succinate. ATP + Succinate + CoA <=> ADP + Orthophosphate + Succinyl-CoA (R00405, EC 6.2.1.5). Catalysed by succinyl-CoA synthetase alpha subunit: sucD (U0358_07910); succinyl-CoA synthetase beta subunit: sucC (U0358_07915).
Step 8: Succinate <=> Fumarate. Quinone + Succinate <=> Hydroquinone + Fumarate (R02164, EC 1.3.5.1). Catalysed by succinate dehydrogenase flavoprotein subunit: sdhA (U0358_07935); succinate dehydrogenase iron-sulfur subunit: U0358_07930; succinate dehydrogenase cytochrome b subunit: sdhC (U0358_07945); succinate dehydrogenase membrane anchor subunit: sdhD (U0358_07940).
Step 9: Fumarate <=> (S)-Malate. (S)-Malate <=> Fumarate + H2O (R01082, EC 4.2.1.2). Catalysed by fumarate hydratase, class I: U0358_08725; fumarate hydratase, class II: U0358_05245.
Step 10: (S)-Malate <=> Oxaloacetate. (S)-Malate + NAD+ <=> Oxaloacetate + NADH + H+ (R00342, EC 1.1.1.37). Catalysed by malate dehydrogenase: mdh (U0358_02480).

Methylcitrate cycle (module M00982, complete in this genome):
Step 1: Oxaloacetate + Propanoyl-CoA <=> 2-Methylcitrate. 2-Methylcitrate + CoA <=> Propanoyl-CoA + Oxaloacetate + H2O (R00931, EC 2.3.3.5). Catalysed by 2-methylcitrate synthase: prpC.
Step 2: 2-Methylcitrate => 2-Methyl-trans-aconitate. 2-Methylcitrate <=> 2-Methyl-trans-aconitate + H2O (R11263, EC 4.2.1.117). Catalysed by 2-methylcitrate dehydratase (2-methyl-trans-aconitate forming): acnD (U0358_07595).
Step 3: 2-Methyl-trans-aconitate <=> (Z)-But-2-ene-1,2,3-tricarboxylate (R11264, EC 5.3.3.-). Catalysed by 2-methylaconitate isomerase: prpF (U0358_07590).
Alternative to steps 2-3: 2-Methylcitrate => (Z)-But-2-ene-1,2,3-tricarboxylate. 2-Methylcitrate <=> (Z)-But-2-ene-1,2,3-tricarboxylate + H2O (R04424, EC 4.2.1.79). Catalysed by 2-methylcitrate dehydratase: U0358_07130.
Step 4: (Z)-But-2-ene-1,2,3-tricarboxylate <=> (2S,3R)-3-Hydroxybutane-1,2,3-tricarboxylate. (2S,3R)-3-Hydroxybutane-1,2,3-tricarboxylate <=> (Z)-But-2-ene-1,2,3-tricarboxylate + H2O (R04425, EC 4.2.1.99). Catalysed by aconitate hydratase 2 / 2-methylisocitrate dehydratase: acnB; aconitate hydratase A / 2-methylisocitrate dehydratase: acnA.
Step 5: (2S,3R)-3-Hydroxybutane-1,2,3-tricarboxylate <=> Succinate. (2S,3R)-3-Hydroxybutane-1,2,3-tricarboxylate <=> Pyruvate + Succinate (R00409, EC 4.1.3.30). Catalysed by isocitrate/methylisocitrate lyase: aceA (U0358_03415); methylisocitrate lyase: prpB (U0358_07605).
Step 6: Succinate <=> Fumarate. Reaction R02164 (sdhA, U0358_07930, sdhC, sdhD), as in step 8 of module M00009.
Step 7: Fumarate <=> (S)-Malate. Reaction R01082 (U0358_08725, U0358_05245), as in step 9 of module M00009.
Step 8: (S)-Malate <=> Oxaloacetate. Reaction R00342 (mdh), as in step 10 of module M00009.

Glycolysis, core module involving three-carbon compounds (module M00002, complete in this genome):
Step 1: Glycerone phosphate <=> D-Glyceraldehyde 3-phosphate. D-Glyceraldehyde 3-phosphate <=> Glycerone phosphate (R01015, EC 5.3.1.1). Catalysed by triosephosphate isomerase (TIM): tpiA (U0358_05035).
Step 2: D-Glyceraldehyde 3-phosphate <=> 3-Phospho-D-glyceroyl phosphate. D-Glyceraldehyde 3-phosphate + Orthophosphate + NAD+ <=> 3-Phospho-D-glyceroyl phosphate + NADH + H+ (R01061, EC 1.2.1.12). Catalysed by glyceraldehyde 3-phosphate dehydrogenase (phosphorylating): U0358_06805.
Step 3: 3-Phospho-D-glyceroyl phosphate <=> 3-Phospho-D-glycerate. ATP + 3-Phospho-D-glycerate <=> ADP + 3-Phospho-D-glyceroyl phosphate (R01512, EC 2.7.2.3). Catalysed by phosphoglycerate kinase: U0358_11375.
Step 4: 3-Phospho-D-glycerate <=> 2-Phospho-D-glycerate. 2-Phospho-D-glycerate <=> 3-Phospho-D-glycerate (R01518, EC 5.4.2.12). Catalysed by 2,3-bisphosphoglycerate-independent phosphoglycerate mutase: gpmI (U0358_01315).
Step 5: 2-Phospho-D-glycerate <=> Phosphoenolpyruvate. 2-Phospho-D-glycerate <=> Phosphoenolpyruvate + H2O (R00658, EC 4.2.1.11). Catalysed by enolase 1/2/3: eno (U0358_06000).
Step 6: Phosphoenolpyruvate => Pyruvate. ATP + Pyruvate <=> ADP + Phosphoenolpyruvate (R00200, EC 2.7.1.40). Catalysed by pyruvate kinase: pyk (U0358_06790).

Glyoxylate cycle (module M00012, complete in this genome):
Step 1: Acetyl-CoA + Oxaloacetate <=> Citrate. Reaction R00351 (gltA, prpC), as in step 1 of module M00009.
Step 2: Citrate => cis-Aconitate. Reaction R01325 (acnB, acnA), as in step 2 of module M00009.
Step 3: cis-Aconitate => Isocitrate. Reaction R01900 (acnB, acnA), as in step 2 of module M00009.
Step 4: Isocitrate => Glyoxylate. Isocitrate <=> Succinate + Glyoxylate (R00479, EC 4.1.3.1). Catalysed by isocitrate/methylisocitrate lyase: aceA.
Step 5: Acetyl-CoA + Glyoxylate <=> (S)-Malate. (S)-Malate + CoA <=> Acetyl-CoA + H2O + Glyoxylate (R00472, EC 2.3.3.9). Catalysed by malate synthase: aceB (U0358_03420).
Step 6: (S)-Malate <=> Oxaloacetate. Reaction R00342 (mdh), as in step 10 of module M00009.

Glycine cleavage system (module M00621, complete in this genome):
Step 1: Glycine + Lipoylprotein <=> [Protein]-S8-aminomethyldihydrolipoyllysine + CO2 (R03425, EC 1.4.4.2). Catalysed by glycine cleavage system P protein (glycine dehydrogenase): gcvP (U0358_10630).
Step 2: [Protein]-S8-aminomethyldihydrolipoyllysine + Tetrahydrofolate <=> Dihydrolipoylprotein + 5,10-Methylenetetrahydrofolate + Ammonia (R04125, EC 2.1.2.10). Catalysed by glycine cleavage system T protein (aminomethyltransferase): gcvT (U0358_10640).
Step 3: Dihydrolipoylprotein => Lipoylprotein. Dihydrolipoylprotein + NAD+ <=> Lipoylprotein + NADH + H+ (R03815, EC 1.8.1.4). Catalysed by dihydrolipoyl dehydrogenase: lpdA.
Step 4: From the substrate of step 2: Glycine + Tetrahydrofolate => Ammonia + 5,10-Methylenetetrahydrofolate. Glycine + Tetrahydrofolate + NAD+ <=> 5,10-Methylenetetrahydrofolate + Ammonia + CO2 + NADH + H+ (R01221, EC 1.4.1.27). Catalysed by glycine cleavage system P protein (glycine dehydrogenase): gcvP; dihydrolipoyl dehydrogenase: lpdA; glycine cleavage system T protein (aminomethyltransferase): gcvT; glycine cleavage system H protein: gcvH (U0358_10635).

Serine biosynthesis, glycerate-3P => serine (module M00020, complete in this genome):
Step 1: 3-Phospho-D-glycerate => 3-Phosphonooxypyruvate. 3-Phospho-D-glycerate + NAD+ <=> 3-Phosphonooxypyruvate + NADH + H+ (R01513, EC 1.1.1.95). Catalysed by D-3-phosphoglycerate dehydrogenase / 2-oxoglutarate reductase: serA (U0358_10695).
Step 2: 3-Phosphonooxypyruvate => O-Phospho-L-serine. O-Phospho-L-serine + 2-Oxoglutarate <=> 3-Phosphonooxypyruvate + L-Glutamate (R04173, EC 2.6.1.52). Catalysed by phosphoserine aminotransferase: serC (U0358_07265).
Step 3: O-Phospho-L-serine => L-Serine. O-Phospho-L-serine + H2O <=> L-Serine + Orthophosphate (R00582, EC 3.1.3.3). Catalysed by phosphoserine phosphatase: serB (U0358_09600).

Cysteine biosynthesis, serine => cysteine (module M00021, complete in this genome):
Step 1: L-Serine => O-Acetyl-L-serine. L-Serine + Acetyl-CoA <=> O-Acetyl-L-serine + CoA (R00586, EC 2.3.1.30). Catalysed by serine O-acetyltransferase: cysE (U0358_00470).
Step 2: O-Acetyl-L-serine + Hydrogen sulfide => L-Cysteine. O-Acetyl-L-serine + Hydrogen sulfide <=> L-Cysteine + Acetate (R00897, EC 2.5.1.47). Catalysed by cysteine synthase: U0358_10990.

Reductive pentose phosphate cycle (Calvin cycle) (module M00165, partly present):
Step 1: CO2 + D-Ribulose 1,5-bisphosphate => 3-Phospho-D-glycerate. Reaction R00024. No gene is listed for this step.
Step 2: 3-Phospho-D-glycerate <=> 3-Phospho-D-glyceroyl phosphate. Reaction R01512 (U0358_11375), as in step 3 of module M00002.
Step 3: 3-Phospho-D-glyceroyl phosphate <=> D-Glyceraldehyde 3-phosphate. Reaction R01061 (U0358_06805), as in step 2 of module M00002.
Step 4: D-Glyceraldehyde 3-phosphate <=> Glycerone phosphate. Reaction R01015 (tpiA), as in step 1 of module M00002.
Step 5: D-Glyceraldehyde 3-phosphate + Glycerone phosphate <=> D-Fructose 1,6-bisphosphate. D-Fructose 1,6-bisphosphate <=> Glycerone phosphate + D-Glyceraldehyde 3-phosphate (R01068, EC 4.1.2.13). Catalysed by fructose-bisphosphate aldolase, class II: fba (U0358_11370).
Step 6: D-Fructose 1,6-bisphosphate => D-Fructose 6-phosphate. D-Fructose 1,6-bisphosphate + H2O <=> D-Fructose 6-phosphate + Orthophosphate (R00762, EC 3.1.3.11). Catalysed by fructose-1,6-bisphosphatase I: U0358_11625.
Step 7: D-Fructose 6-phosphate + D-Glyceraldehyde 3-phosphate <=> D-Erythrose 4-phosphate + D-Xylulose 5-phosphate (R01067, EC 2.2.1.1). Catalysed by transketolase: tkt (U0358_11385).
Step 8: D-Erythrose 4-phosphate + Glycerone phosphate => Sedoheptulose 1,7-bisphosphate. Sedoheptulose 1,7-bisphosphate <=> Glycerone phosphate + D-Erythrose 4-phosphate (R01829, EC 4.1.2.13). Catalysed by fructose-bisphosphate aldolase, class II: fba.
Step 9: From the product of step 7: D-Erythrose 4-phosphate + D-Fructose 6-phosphate <=> Sedoheptulose 7-phosphate + D-Glyceraldehyde 3-phosphate. Reaction R08575. No gene is listed for this step.
Step 10: From the product of step 8: Sedoheptulose 1,7-bisphosphate => Sedoheptulose 7-phosphate. Reaction R01845. No gene is listed for this step.
Step 11: Sedoheptulose 7-phosphate + D-Glyceraldehyde 3-phosphate <=> D-Ribose 5-phosphate + D-Xylulose 5-phosphate (R01641, EC 2.2.1.1). Catalysed by transketolase: tkt.
Step 12: D-Ribose 5-phosphate <=> D-Ribulose 5-phosphate (R01056, EC 5.3.1.6). Catalysed by ribose 5-phosphate isomerase A: rpiA (U0358_10690).
Step 13: From the product of step 11: D-Xylulose 5-phosphate <=> D-Ribulose 5-phosphate. D-Ribulose 5-phosphate <=> D-Xylulose 5-phosphate (R01529, EC 5.1.3.1). Catalysed by ribulose-phosphate 3-epimerase: rpe (U0358_11975).
Step 14: D-Ribulose 5-phosphate => D-Ribulose 1,5-bisphosphate. ATP + D-Ribulose 5-phosphate <=> ADP + D-Ribulose 1,5-bisphosphate (R01523, EC 2.7.1.19). Catalysed by phosphoribulokinase: U0358_11915.

Glycolysis (Embden-Meyerhof pathway), glucose => pyruvate (module M00001, partly present):
Step 1: alpha-D-Glucose => alpha-D-Glucose 6-phosphate. Reaction R01786 or R02189 or R09085. No gene is listed for this step.
Step 2: alpha-D-Glucose 6-phosphate <=> D-Fructose 6-phosphate (R13199, EC 5.3.1.9). Catalysed by glucose-6-phosphate isomerase: pgi (U0358_03145).
Step 3: D-Fructose 6-phosphate => D-Fructose 1,6-bisphosphate. ATP + D-Fructose 6-phosphate <=> ADP + D-Fructose 1,6-bisphosphate (R00756, EC 2.7.1.11). Catalysed by 6-phosphofructokinase 1: U0358_03785.
Step 4: D-Fructose 1,6-bisphosphate <=> Glycerone phosphate + D-Glyceraldehyde 3-phosphate. Reaction R01068 (fba), as in step 5 of module M00165.
Step 5: Glycerone phosphate <=> D-Glyceraldehyde 3-phosphate. Reaction R01015 (tpiA), as in step 1 of module M00002.
Step 6: D-Glyceraldehyde 3-phosphate <=> 3-Phospho-D-glyceroyl phosphate. Reaction R01061 (U0358_06805), as in step 2 of module M00002.
Step 7: 3-Phospho-D-glyceroyl phosphate <=> 3-Phospho-D-glycerate. Reaction R01512 (U0358_11375), as in step 3 of module M00002.
Step 8: 3-Phospho-D-glycerate <=> 2-Phospho-D-glycerate. Reaction R01518 (gpmI), as in step 4 of module M00002.
Step 9: 2-Phospho-D-glycerate <=> Phosphoenolpyruvate. Reaction R00658 (eno), as in step 5 of module M00002.
Step 10: Phosphoenolpyruvate => Pyruvate. Reaction R00200 (pyk), as in step 6 of module M00002.

Further reactions:
Acetyl-CoA => Malonyl-CoA. ATP + Acetyl-CoA + HCO3- <=> ADP + Orthophosphate + Malonyl-CoA (R00742, EC 6.4.1.2). Catalysed by acetyl-CoA carboxylase, biotin carboxylase subunit: accC (U0358_11765); acetyl-CoA carboxylase carboxyl transferase subunit alpha: accA (U0358_08630); acetyl-CoA carboxylase carboxyl transferase subunit beta: accD (U0358_04790); acetyl-CoA carboxylase biotin carboxyl carrier protein: accB (U0358_11760).
3-Hydroxypropionyl-CoA => Propenoyl-CoA. 3-Hydroxypropionyl-CoA <=> Propenoyl-CoA + H2O (R03045, EC 4.2.1.17). Catalysed by 3-hydroxyacyl-CoA dehydrogenase / enoyl-CoA hydratase / 3-hydroxybutyryl-CoA epimerase: fadJ (U0358_04930); 3-hydroxyacyl-CoA dehydrogenase / enoyl-CoA hydratase / 3-hydroxybutyryl-CoA epimerase / enoyl-CoA isomerase: fadB (U0358_00370).
Crotonoyl-CoA <=> (S)-3-Hydroxybutanoyl-CoA. (S)-3-Hydroxybutanoyl-CoA <=> Crotonoyl-CoA + H2O (R03026, EC 4.2.1.17). Catalysed by 3-hydroxyacyl-CoA dehydrogenase / enoyl-CoA hydratase / 3-hydroxybutyryl-CoA epimerase: fadJ; 3-hydroxyacyl-CoA dehydrogenase / enoyl-CoA hydratase / 3-hydroxybutyryl-CoA epimerase / enoyl-CoA isomerase: fadB.
(S)-3-Hydroxybutanoyl-CoA <=> Acetoacetyl-CoA. (S)-3-Hydroxybutanoyl-CoA + NAD+ <=> Acetoacetyl-CoA + NADH + H+ (R01975, EC 1.1.1.35). Catalysed by 3-hydroxyacyl-CoA dehydrogenase / enoyl-CoA hydratase / 3-hydroxybutyryl-CoA epimerase: fadJ; 3-hydroxyacyl-CoA dehydrogenase / enoyl-CoA hydratase / 3-hydroxybutyryl-CoA epimerase / enoyl-CoA isomerase: fadB.
Acetoacetyl-CoA <=> Acetyl-CoA. 2 Acetyl-CoA <=> CoA + Acetoacetyl-CoA (R00238, EC 2.3.1.9). Catalysed by acetyl-CoA C-acetyltransferase: U0358_05565.
Pyruvate => Phosphoenolpyruvate. ATP + Pyruvate + H2O <=> AMP + Phosphoenolpyruvate + Orthophosphate (R00199, EC 2.7.9.2). Catalysed by pyruvate, water dikinase: ppsA (U0358_07050).
Hydrogen peroxide => Oxygen. 2 Hydrogen peroxide <=> Oxygen + 2 H2O (R00009, EC 1.11.1.6). Catalysed by catalase: U0358_10505.
Glycine => L-Serine. 5,10-Methylenetetrahydrofolate + Glycine + H2O <=> Tetrahydrofolate + L-Serine (R00945, EC 2.1.2.1). Catalysed by glycine hydroxymethyltransferase: glyA (U0358_09580).
Hydroxypyruvate => D-Glycerate. D-Glycerate + NAD+ <=> Hydroxypyruvate + NADH + H+ (R01388, EC 1.1.1.29). Catalysed by glycerate dehydrogenase: U0358_08255.
(S)-Malate <=> Pyruvate. (S)-Malate + NAD+ <=> Pyruvate + CO2 + NADH + H+ (R00214, EC 1.1.1.38). Catalysed by malate dehydrogenase (oxaloacetate-decarboxylating): U0358_03355.
Acetate => Acetyl-CoA. ATP + Acetate + CoA <=> AMP + Diphosphate + Acetyl-CoA (R00235, EC 6.2.1.1). Catalysed by acetyl-CoA synthetase: acs (U0358_10285).
10-Formyltetrahydrofolate => 5,10-Methenyltetrahydrofolate. 5,10-Methenyltetrahydrofolate + H2O <=> 10-Formyltetrahydrofolate + H+ (R01655, EC 3.5.4.9). Catalysed by methylenetetrahydrofolate dehydrogenase (NADP+) / methenyltetrahydrofolate cyclohydrolase: folD (U0358_04830).
5,10-Methenyltetrahydrofolate => 5,10-Methylenetetrahydrofolate. 5,10-Methylenetetrahydrofolate + NADP+ <=> 5,10-Methenyltetrahydrofolate + NADPH (R01220, EC 1.5.1.5). Catalysed by methylenetetrahydrofolate dehydrogenase (NADP+) / methenyltetrahydrofolate cyclohydrolase: folD.
3-Oxopropanoate => Acetyl-CoA. 3-Oxopropanoate + CoA + NAD+ <=> Acetyl-CoA + CO2 + NADH + H+ (R00705, EC 1.2.1.18, 1.2.1.27). Catalysed by malonate-semialdehyde dehydrogenase (acetylating) / methylmalonate-semialdehyde dehydrogenase: U0358_05575.
3-Oxopropanoate => Acetyl-CoA. 3-Oxopropanoate + CoA + NADP+ <=> Acetyl-CoA + CO2 + NADPH + H+ (R00706, EC 1.2.1.18). Catalysed by malonate-semialdehyde dehydrogenase (acetylating) / methylmalonate-semialdehyde dehydrogenase: U0358_05575.
Oxaloacetate => Phosphoenolpyruvate. ATP + Oxaloacetate <=> ADP + Phosphoenolpyruvate + CO2 (R00341, EC 4.1.1.49). Catalysed by phosphoenolpyruvate carboxykinase (ATP): pckA (U0358_01515).
(S)-Malate <=> Pyruvate + CO2. (S)-Malate + NADP+ <=> Pyruvate + CO2 + NADPH + H+ (R00216, EC 1.1.1.40). Catalysed by malate dehydrogenase (oxaloacetate-decarboxylating)(NADP+): U0358_12710.
D-Ribose 5-phosphate <=> 5-Phospho-alpha-D-ribose 1-diphosphate. ATP + D-Ribose 5-phosphate <=> AMP + 5-Phospho-alpha-D-ribose 1-diphosphate (R01049, EC 2.7.6.1). Catalysed by ribose-phosphate pyrophosphokinase: U0358_05285.
Pyruvate => Acetyl-CoA. Pyruvate + CoA + NAD+ <=> Acetyl-CoA + CO2 + NADH + H+ (R00209, EC 1.2.1.104). Catalysed by pyruvate dehydrogenase E1 component: aceE (U0358_02405); dihydrolipoyl dehydrogenase: lpdA; pyruvate dehydrogenase E2 component (dihydrolipoyllysine-residue acetyltransferase): aceF (U0358_02410).
Crotonoyl-CoA => Butanoyl-CoA. Butanoyl-CoA + NAD+ <=> Crotonoyl-CoA + NADH + H+ (R01171, EC 1.3.1.44). Catalysed by enoyl-[acyl-carrier protein] reductase / trans-2-enoyl-CoA reductase (NAD+): fabV (U0358_04615).
2-Oxoglutarate => Succinyl-CoA. 2-Oxoglutarate + CoA + NAD+ <=> Succinyl-CoA + CO2 + NADH + H+ (R08549, EC 1.2.1.105). Catalysed by 2-oxoglutarate dehydrogenase E1 component: U0358_07925; dihydrolipoyl dehydrogenase: lpdA; 2-oxoglutarate dehydrogenase E2 component (dihydrolipoamide succinyltransferase): odhB.
alpha-D-Glucose 6-phosphate <=> beta-D-Fructose 6-phosphate (R02740, EC 5.3.1.9). Catalysed by glucose-6-phosphate isomerase: pgi.
L-Serine => Ammonia + Pyruvate. L-Serine <=> Pyruvate + Ammonia (R00220, EC 4.3.1.17, 4.3.1.19). Catalysed by L-serine dehydratase: U0358_08740; threonine dehydratase: U0358_01260.
Formaldehyde => Formate. S-Formylglutathione + H2O <=> Formate + Glutathione (R00527, EC 3.1.2.12). Catalysed by S-formylglutathione hydrolase: fghA (U0358_09105).
Formaldehyde => Formate. S-(Hydroxymethyl)glutathione + NAD+ <=> S-Formylglutathione + NADH + H+ (R06983, EC 1.1.1.284). Catalysed by S-(hydroxymethyl)glutathione dehydrogenase / alcohol dehydrogenase: U0358_09100.

Modules complete in this genome:
Serine biosynthesis, glycerate-3P => serine (M00020)
Cysteine biosynthesis, serine => cysteine (M00021)
Citrate cycle, first carbon oxidation, oxaloacetate => 2-oxoglutarate (M00010)
Citrate cycle, second carbon oxidation, 2-oxoglutarate => oxaloacetate (M00011)
Glyoxylate cycle (M00012)
Glycolysis, core module involving three-carbon compounds (M00002)
PRPP biosynthesis, ribose-5P => PRPP (M00005)
Citrate cycle (TCA cycle, Krebs cycle) (M00009)
Glycine cleavage system (M00621)
Pyruvate oxidation, pyruvate => acetyl-CoA (M00307)
Methylcitrate cycle (M00982)
